Shewanella_baltica_A7_bc53_testmultiplegenomes (TheMEMOLab/SalmonMicrobialGenomeAtlas_SMGA): Transport, extracellular (part 2 of 2)
Organism: Shewanella baltica
150 reactions and 106 genes.

78. L-isoleucine reversible transport via proton symport (ILEt2r)
   H+ [extracellular space] + L-isoleucine [extracellular space] <=> H+ [cytosol] + L-isoleucine [cytosol]

79. Inosine Transport in via Proton Symport, Reversible (INSt2)
   H+ [extracellular space] + Inosine [extracellular space] <=> H+ [cytosol] + Inosine [cytosol]
   Genes: Shewanella_baltica_A7_bc53__testmultiplegenomes.RAST.CDS.1774

80. Lanosterol transport (LANOSTt)
   lanosterol [extracellular space] <=> lanosterol [cytosol]

81. L-leucine reversible transport via proton symport (LEUt2r)
   H+ [extracellular space] + L-leucine [extracellular space] <=> H+ [cytosol] + L-leucine [cytosol]

82. L-lysine transport out via proton antiport reversible (LYSt3r)
   H+ [extracellular space] + L-lysine [cytosol] <=> H+ [cytosol] + L-lysine [extracellular space]
   Genes: Shewanella_baltica_A7_bc53__testmultiplegenomes.RAST.CDS.2708 or Shewanella_baltica_A7_bc53__testmultiplegenomes.RAST.CDS.3179 or Shewanella_baltica_A7_bc53__testmultiplegenomes.RAST.CDS.562 or Shewanella_baltica_A7_bc53__testmultiplegenomes.RAST.CDS.2244 or Shewanella_baltica_A7_bc53__testmultiplegenomes.RAST.CDS.2243 or Shewanella_baltica_A7_bc53__testmultiplegenomes.RAST.CDS.1908 or Shewanella_baltica_A7_bc53__testmultiplegenomes.RAST.CDS.3756

83. L-Lactate Reversible Transport via Proton Symport (L_LACt2r)
   H+ [extracellular space] + L-lactate [extracellular space] <=> H+ [cytosol] + L-lactate [cytosol]
   Genes: Shewanella_baltica_A7_bc53__testmultiplegenomes.RAST.CDS.1468

84. maltose transport via PEP:Pyr PTS (MALTpts)
   Maltose [extracellular space] + Phosphoenolpyruvate [cytosol] => Maltose 6-phosphate [cytosol] + Pyruvate [cytosol]
   Genes: Shewanella_baltica_A7_bc53__testmultiplegenomes.RAST.CDS.2269

85. L-malate reversible transport via proton symport (MALt2r)
   H+ [extracellular space] + L-malate [extracellular space] <=> H+ [cytosol] + L-malate [cytosol]
   Genes: Shewanella_baltica_A7_bc53__testmultiplegenomes.RAST.CDS.330 or Shewanella_baltica_A7_bc53__testmultiplegenomes.RAST.CDS.4163

86. D-mannose transport via PEP:Pyr PTS (MANpts)
   D-Mannose [extracellular space] + Phosphoenolpyruvate [cytosol] => D-Mannose 6-phosphate [cytosol] + Pyruvate [cytosol]
   Genes: Shewanella_baltica_A7_bc53__testmultiplegenomes.RAST.CDS.2269

87. Methanol Diffusion (MEOHt2)
   methanol [extracellular space] <=> methanol [cytosol]

88. L-methionyl-L-alanine transport via ABC system (METALAabc)
   ATP [cytosol] + H2O [cytosol] + L-methionyl-L-alanine [extracellular space] => ADP [cytosol] + H+ [cytosol] + L-methionyl-L-alanine [cytosol] + phosphate [cytosol]
   Genes: Shewanella_baltica_A7_bc53__testmultiplegenomes.RAST.CDS.3433

89. L-methionine reversible transport via proton symport (METt2r)
   H+ [extracellular space] + L-methionine [extracellular space] <=> H+ [cytosol] + L-methionine [cytosol]

90. Menaquinone Secretion/ Uptake (Menaquinone 8) (MK8t)
   Menaquinone 8 [cytosol] <=> Menaquinone 8 [extracellular space]

91. mannitol transport via PEP:Pyr PTS (MNLpts)
   D-Mannitol [extracellular space] + Phosphoenolpyruvate [cytosol] => D-Mannitol 1-phosphate [cytosol] + Pyruvate [cytosol]
   Genes: Shewanella_baltica_A7_bc53__testmultiplegenomes.RAST.CDS.2269

92. manganese transport in via proton symport (MNt2)
   H+ [extracellular space] + Mn2+ [extracellular space] => H+ [cytosol] + Mn2+ [cytosol]

93. Sodium Proton Antiporter (H:Na Is 1:1) (NAt3_1)
   H+ [extracellular space] + Sodium [cytosol] <=> H+ [cytosol] + Sodium [extracellular space]
   Genes: Shewanella_baltica_A7_bc53__testmultiplegenomes.RAST.CDS.4835 or Shewanella_baltica_A7_bc53__testmultiplegenomes.RAST.CDS.1991 or Shewanella_baltica_A7_bc53__testmultiplegenomes.RAST.CDS.1820 or Shewanella_baltica_A7_bc53__testmultiplegenomes.RAST.CDS.2299 or (Shewanella_baltica_A7_bc53__testmultiplegenomes.RAST.CDS.3483 or Shewanella_baltica_A7_bc53__testmultiplegenomes.RAST.CDS.2617 or Shewanella_baltica_A7_bc53__testmultiplegenomes.RAST.CDS.4509) or (Shewanella_baltica_A7_bc53__testmultiplegenomes.RAST.CDS.3483 or Shewanella_baltica_A7_bc53__testmultiplegenomes.RAST.CDS.2617 or Shewanella_baltica_A7_bc53__testmultiplegenomes.RAST.CDS.4509) or Shewanella_baltica_A7_bc53__testmultiplegenomes.RAST.CDS.4877 or Shewanella_baltica_A7_bc53__testmultiplegenomes.RAST.CDS.3515 or Shewanella_baltica_A7_bc53__testmultiplegenomes.RAST.CDS.251 or Shewanella_baltica_A7_bc53__testmultiplegenomes.RAST.CDS.254 or Shewanella_baltica_A7_bc53__testmultiplegenomes.RAST.CDS.250 or (Shewanella_baltica_A7_bc53__testmultiplegenomes.RAST.CDS.252 or Shewanella_baltica_A7_bc53__testmultiplegenomes.RAST.CDS.253) or Shewanella_baltica_A7_bc53__testmultiplegenomes.RAST.CDS.445 or Shewanella_baltica_A7_bc53__testmultiplegenomes.RAST.CDS.2718

94. Transport of Ammonium ion (NH4tb)
   Ammonium [extracellular space] <=> Ammonium [cytosol]

95. NMN permease (NMNP)
   NMN [extracellular space] => NMN [cytosol]
   Genes: Shewanella_baltica_A7_bc53__testmultiplegenomes.RAST.CDS.4265

96. O2 transport in via diffusion (O2t5i)
   O2 [extracellular space] => O2 [cytosol]

97. Octadecanoate transport via proton symport (OCDCAt2)
   H+ [extracellular space] + octadecanoate (n-C18:0) [extracellular space] => H+ [cytosol] + octadecanoate (n-C18:0) [cytosol]
   Genes: Shewanella_baltica_A7_bc53__testmultiplegenomes.RAST.CDS.1751 or Shewanella_baltica_A7_bc53__testmultiplegenomes.RAST.CDS.436 or Shewanella_baltica_A7_bc53__testmultiplegenomes.RAST.CDS.1752

98. Fatty Acid Transport via Diffusion (OCDCAtr)
   octadecanoate (n-C18:0) [extracellular space] <=> octadecanoate (n-C18:0) [cytosol]

99. Oxalate secretion by diffusion (OXAte)
   oxalate(2-) [cytosol] => oxalate(2-) [extracellular space]

100. Lead (Pb+2) ABC transporter (PBt)
   ATP [cytosol] + H2O [cytosol] + Lead [cytosol] => ADP [cytosol] + H+ [cytosol] + Lead [extracellular space] + phosphate [cytosol]
   Genes: Shewanella_baltica_A7_bc53__testmultiplegenomes.RAST.CDS.3209

101. L-phenylalanine reversible transport via proton symport (PHEt2r)
   H+ [extracellular space] + L-phenylalanine [extracellular space] <=> H+ [cytosol] + L-phenylalanine [cytosol]

102. phosphate transport via ABC system (PIabc), EC 3.6.3.27
   ATP [cytosol] + H2O [cytosol] + phosphate [extracellular space] => ADP [cytosol] + H+ [cytosol] + 2 phosphate [cytosol]
   Genes: Shewanella_baltica_A7_bc53__testmultiplegenomes.RAST.CDS.1496 or (Shewanella_baltica_A7_bc53__testmultiplegenomes.RAST.CDS.3172 or Shewanella_baltica_A7_bc53__testmultiplegenomes.RAST.CDS.3173) or Shewanella_baltica_A7_bc53__testmultiplegenomes.RAST.CDS.3170 or (Shewanella_baltica_A7_bc53__testmultiplegenomes.RAST.CDS.82 or Shewanella_baltica_A7_bc53__testmultiplegenomes.RAST.CDS.3791 or Shewanella_baltica_A7_bc53__testmultiplegenomes.RAST.CDS.2947) or Shewanella_baltica_A7_bc53__testmultiplegenomes.RAST.CDS.3171

103. Transport of Orthophosphate (PIt6b)
   H+ [extracellular space] + phosphate [extracellular space] <=> H+ [cytosol] + phosphate [cytosol]
   Genes: Shewanella_baltica_A7_bc53__testmultiplegenomes.RAST.CDS.957 or Shewanella_baltica_A7_bc53__testmultiplegenomes.RAST.CDS.3932

104. Pantothenate reversible transport via proton symport (PNTOt2)
   H+ [extracellular space] + (R)-Pantothenate [extracellular space] <=> H+ [cytosol] + (R)-Pantothenate [cytosol]

105. Diphosphate export via proton symport (PPIt2e)
   H+ [cytosol] + Diphosphate [cytosol] => H+ [extracellular space] + Diphosphate [extracellular space]
   Genes: Shewanella_baltica_A7_bc53__testmultiplegenomes.RAST.CDS.957 or Shewanella_baltica_A7_bc53__testmultiplegenomes.RAST.CDS.3932

106. L-proline transport via ABC system (PROabc)
   ATP [cytosol] + H2O [cytosol] + L-proline [extracellular space] => ADP [cytosol] + H+ [cytosol] + phosphate [cytosol] + L-proline [cytosol]
   Genes: Shewanella_baltica_A7_bc53__testmultiplegenomes.RAST.CDS.2705 or Shewanella_baltica_A7_bc53__testmultiplegenomes.RAST.CDS.2706 or (Shewanella_baltica_A7_bc53__testmultiplegenomes.RAST.CDS.1914 or Shewanella_baltica_A7_bc53__testmultiplegenomes.RAST.CDS.2707)

107. L-Proline Reversible Transport via Proton Symport (PROt2r)
   H+ [extracellular space] + L-proline [extracellular space] <=> H+ [cytosol] + L-proline [cytosol]

108. Na+/Proline-L Symporter (PROt4)
   Sodium [extracellular space] + L-proline [extracellular space] => Sodium [cytosol] + L-proline [cytosol]
   Genes: Shewanella_baltica_A7_bc53__testmultiplegenomes.RAST.CDS.4793 or Shewanella_baltica_A7_bc53__testmultiplegenomes.RAST.CDS.1753

109. Putrescine-ABC transport (PTRCabc), EC 3.6.3.31
   ATP [cytosol] + H2O [cytosol] + Putrescine [extracellular space] => ADP [cytosol] + H+ [cytosol] + phosphate [cytosol] + Putrescine [cytosol]
   Genes: (Shewanella_baltica_A7_bc53__testmultiplegenomes.RAST.CDS.3605 and Shewanella_baltica_A7_bc53__testmultiplegenomes.RAST.CDS.3603 and Shewanella_baltica_A7_bc53__testmultiplegenomes.RAST.CDS.3604) or Shewanella_baltica_A7_bc53__testmultiplegenomes.RAST.CDS.3606

110. putrescine transport in via proton symport (PTRCt2)
   H+ [extracellular space] + Putrescine [extracellular space] => H+ [cytosol] + Putrescine [cytosol]
   Genes: Shewanella_baltica_A7_bc53__testmultiplegenomes.RAST.CDS.4532

111. Transport of Pyridoxal (PYDXtr)
   Pyridoxal [extracellular space] <=> Pyridoxal [cytosol]

112. Ubiquinone-8 uptake via ABC transporter (Q8abc)
   ATP [cytosol] + H2O [cytosol] + Ubiquinone-8 [extracellular space] => ADP [cytosol] + H+ [cytosol] + phosphate [cytosol] + Ubiquinone-8 [cytosol]

113. riboflavin transport in via proton symport reversible (RIBFLVt2r)
   H+ [extracellular space] + Riboflavin [extracellular space] <=> H+ [cytosol] + Riboflavin [cytosol]

114. salicin transport via PEP:Pyr PTS (SALCpts)
   Phosphoenolpyruvate [cytosol] + Salicin [extracellular space] => Pyruvate [cytosol] + Salicin 6-phosphate [cytosol]
   Genes: Shewanella_baltica_A7_bc53__testmultiplegenomes.RAST.CDS.2269

115. D sorbitol transport via PEPPyr PTS (SBTpts)
   Phosphoenolpyruvate [cytosol] + D-glucitol [extracellular space] => Pyruvate [cytosol] + D-Sorbitol 6-phosphate [cytosol]
   Genes: Shewanella_baltica_A7_bc53__testmultiplegenomes.RAST.CDS.2269

116. L-serine reversible transport via proton symport (SERt2r)
   H+ [extracellular space] + L-serine [extracellular space] <=> H+ [cytosol] + L-serine [cytosol]
   Genes: Shewanella_baltica_A7_bc53__testmultiplegenomes.RAST.CDS.883

117. Siroheme transport via ABC system (SHEMEabc)
   ATP [cytosol] + H2O [cytosol] + Siroheme [extracellular space] => ADP [cytosol] + H+ [cytosol] + phosphate [cytosol] + Siroheme [cytosol]

118. sulfate transport in via proton symport (SO4t2)
   H+ [extracellular space] + sulfate [extracellular space] <=> H+ [cytosol] + sulfate [cytosol]
   Genes: Shewanella_baltica_A7_bc53__testmultiplegenomes.RAST.CDS.3003

119. Succintate transport via proton symport (3 H) (SUCCt2_3)
   3 H+ [extracellular space] + Succinate [extracellular space] => 3 H+ [cytosol] + Succinate [cytosol]
   Genes: Shewanella_baltica_A7_bc53__testmultiplegenomes.RAST.CDS.330 or Shewanella_baltica_A7_bc53__testmultiplegenomes.RAST.CDS.4163

120. succinate transport via proton symport (SUCCt2r)
   H+ [extracellular space] + Succinate [extracellular space] <=> H+ [cytosol] + Succinate [cytosol]

121. sucrose transport via PEP:Pyr PTS (SUCpts)
   Phosphoenolpyruvate [cytosol] + Sucrose [extracellular space] => Pyruvate [cytosol] + Sucrose 6-phosphate [cytosol]
   Genes: Shewanella_baltica_A7_bc53__testmultiplegenomes.RAST.CDS.2269

122. sulfate transport via ABC system (SULabc), EC 3.6.3.25
   ATP [cytosol] + H2O [cytosol] + sulfate [extracellular space] => ADP [cytosol] + H+ [cytosol] + phosphate [cytosol] + sulfate [cytosol]
   Genes: (Shewanella_baltica_A7_bc53__testmultiplegenomes.RAST.CDS.3720 and Shewanella_baltica_A7_bc53__testmultiplegenomes.RAST.CDS.3719 and Shewanella_baltica_A7_bc53__testmultiplegenomes.RAST.CDS.3721 and Shewanella_baltica_A7_bc53__testmultiplegenomes.RAST.CDS.3722) or Shewanella_baltica_A7_bc53__testmultiplegenomes.RAST.CDS.1874

123. Thymidine Transport in via Proton Symport Reversible (THMDt2r)
   H+ [extracellular space] + Thymidine [extracellular space] <=> H+ [cytosol] + Thymidine [cytosol]
   Genes: Shewanella_baltica_A7_bc53__testmultiplegenomes.RAST.CDS.1774

124. Thiamine Transport in via Proton Antiport (THMt3)
   H+ [cytosol] + Thiamin [extracellular space] <=> H+ [extracellular space] + Thiamin [cytosol]

125. L-threonine reversible transport via proton symport (THRt2r)
   H+ [extracellular space] + L-threonine [extracellular space] <=> H+ [cytosol] + L-threonine [cytosol]

126. trehalose transport via PEP:Pyr PTS (TREpts), EC 2.7.1.69
   Phosphoenolpyruvate [cytosol] + Trehalose [extracellular space] => Pyruvate [cytosol] + alpha,alpha-Trehalose 6-phosphate [cytosol]
   Genes: Shewanella_baltica_A7_bc53__testmultiplegenomes.RAST.CDS.2269

127. L-tryptophan reversible transport via proton symport (TRPt2r)
   H+ [extracellular space] + L-tryptophan [extracellular space] <=> H+ [cytosol] + L-tryptophan [cytosol]
   Genes: Shewanella_baltica_A7_bc53__testmultiplegenomes.RAST.CDS.4663 or Shewanella_baltica_A7_bc53__testmultiplegenomes.RAST.CDS.4664

128. thiosulfate transport via ABC system (TSULabc), EC 3.6.3.25
   ATP [cytosol] + H2O [cytosol] + thiosulfate(2-) [extracellular space] => ADP [cytosol] + H+ [cytosol] + phosphate [cytosol] + thiosulfate(2-) [cytosol]
   Genes: Shewanella_baltica_A7_bc53__testmultiplegenomes.RAST.CDS.3722 or Shewanella_baltica_A7_bc53__testmultiplegenomes.RAST.CDS.3719

129. Tetradecanoate transport via proton symport (TTDCAt2)
   H+ [extracellular space] + tetradecanoate (n-C14:0) [extracellular space] => H+ [cytosol] + tetradecanoate (n-C14:0) [cytosol]
   Genes: Shewanella_baltica_A7_bc53__testmultiplegenomes.RAST.CDS.1751 or Shewanella_baltica_A7_bc53__testmultiplegenomes.RAST.CDS.1752 or Shewanella_baltica_A7_bc53__testmultiplegenomes.RAST.CDS.436

130. Tetradecanoate (Transport) (TTDCAtr)
   tetradecanoate (n-C14:0) [extracellular space] <=> tetradecanoate (n-C14:0) [cytosol]

131. L-tyrosine reversible transport via proton symport (TYRt2r)
   H+ [extracellular space] + L-tyrosine [extracellular space] <=> H+ [cytosol] + L-tyrosine [cytosol]
   Genes: Shewanella_baltica_A7_bc53__testmultiplegenomes.RAST.CDS.978 or Shewanella_baltica_A7_bc53__testmultiplegenomes.RAST.CDS.2178

132. uracil transport in via proton symport (URAt2)
   H+ [extracellular space] + uracil [extracellular space] => H+ [cytosol] + uracil [cytosol]
   Genes: Shewanella_baltica_A7_bc53__testmultiplegenomes.RAST.CDS.2923 or Shewanella_baltica_A7_bc53__testmultiplegenomes.RAST.CDS.2923

133. Uridine Transport in via Proton Symport Reversible (URIt2r)
   H+ [extracellular space] + Uridine [extracellular space] <=> H+ [cytosol] + Uridine [cytosol]
   Genes: Shewanella_baltica_A7_bc53__testmultiplegenomes.RAST.CDS.1774

134. L-valine reversible transport via proton symport (VALt2r)
   H+ [extracellular space] + L-valine [extracellular space] <=> H+ [cytosol] + L-valine [cytosol]

135. zinc transport via ABC system (ZNabc), EC 3.6.3.5
   ATP [cytosol] + H2O [cytosol] + Zinc [extracellular space] => ADP [cytosol] + H+ [cytosol] + phosphate [cytosol] + Zinc [cytosol]
   Genes: Shewanella_baltica_A7_bc53__testmultiplegenomes.RAST.CDS.602 or Shewanella_baltica_A7_bc53__testmultiplegenomes.RAST.CDS.603

136. Major Facilitator (Mfs) Tcdb:2.A.18.6.3 (r1144)
   L-glutamate [extracellular space] + Sodium [extracellular space] => L-glutamate [cytosol] + Sodium [cytosol]
   Genes: Shewanella_baltica_A7_bc53__testmultiplegenomes.RAST.CDS.3683 or Shewanella_baltica_A7_bc53__testmultiplegenomes.RAST.CDS.886 or Shewanella_baltica_A7_bc53__testmultiplegenomes.RAST.CDS.1852 or Shewanella_baltica_A7_bc53__testmultiplegenomes.RAST.CDS.683

137. Copper transport via ABC system (Cuabc), EC 3.6.3.4
   ATP [cytosol] + Cu2+ [extracellular space] + H2O [cytosol] => ADP [cytosol] + Cu2+ [cytosol] + H+ [cytosol] + phosphate [cytosol]
   Genes: Shewanella_baltica_A7_bc53__testmultiplegenomes.RAST.CDS.3209 or Shewanella_baltica_A7_bc53__testmultiplegenomes.RAST.CDS.2586

138. Copper export via ATPase (Cut1), EC 3.6.3, 3.6.3.4
   ATP [cytosol] + Cu2+ [cytosol] + H2O [cytosol] => ADP [cytosol] + Cu2+ [extracellular space] + H+ [cytosol] + phosphate [cytosol]
   Genes: Shewanella_baltica_A7_bc53__testmultiplegenomes.RAST.CDS.3209 or Shewanella_baltica_A7_bc53__testmultiplegenomes.RAST.CDS.2586

139. Transport of Ferrous Iron into Blood (FE3MTP1)
   Fe3+ [cytosol] => Fe3+ [extracellular space]

140. iron (III) transport via ABC system (FE3abc), EC 3.6.3.30
   ATP [cytosol] + Fe3+ [extracellular space] + H2O [cytosol] => ADP [cytosol] + Fe3+ [cytosol] + H+ [cytosol] + phosphate [cytosol]

141. iron (III) dicitrate transport via ABC system (FEDCabc)
   ATP [cytosol] + 2 Citrate [extracellular space] + Fe3+ [extracellular space] + H2O [cytosol] => ADP [cytosol] + 2 Citrate [cytosol] + Fe3+ [cytosol] + H+ [cytosol] + phosphate [cytosol]
   Genes: Shewanella_baltica_A7_bc53__testmultiplegenomes.RAST.CDS.3820

142. potassium transport via uniport reversible (facilitated diffusion) (Kt1r)
   potassium [extracellular space] <=> potassium [cytosol]

143. potassium proton antiporter irreversible (Kt3)
   H+ [extracellular space] + potassium [cytosol] => H+ [cytosol] + potassium [extracellular space]
   Genes: Shewanella_baltica_A7_bc53__testmultiplegenomes.RAST.CDS.4142

144. potassium irreversible transport  via proton symport (Kt2)
   H+ [extracellular space] + potassium [extracellular space] => H+ [cytosol] + potassium [cytosol]
   Genes: Shewanella_baltica_A7_bc53__testmultiplegenomes.RAST.CDS.33 or (Shewanella_baltica_A7_bc53__testmultiplegenomes.RAST.CDS.28 or Shewanella_baltica_A7_bc53__testmultiplegenomes.RAST.CDS.32)

145. magnesium transport via ABC system (MG2abc), EC 3.6.3.2
   ATP [cytosol] + H2O [cytosol] + magnesium [extracellular space] => ADP [cytosol] + H+ [cytosol] + magnesium [cytosol] + phosphate [cytosol]

146. magnesium transport in/out via permease (no H+) (MGt5)
   magnesium [cytosol] <=> magnesium [extracellular space]
   Genes: Shewanella_baltica_A7_bc53__testmultiplegenomes.RAST.CDS.699 or Shewanella_baltica_A7_bc53__testmultiplegenomes.RAST.CDS.2093

147. Release of Nicotinate at the Basolateral Surface (NACDe)
   Nicotinate [cytosol] => Nicotinate [extracellular space]

148. Uptake of Nicotinic Acid (NACUP)
   Nicotinate [extracellular space] => Nicotinate [cytosol]

149. spermidine transport via ABC system (SPMDabc), EC 3.6.3.31
   ATP [cytosol] + H2O [cytosol] + Spermidine [extracellular space] => ADP [cytosol] + H+ [cytosol] + phosphate [cytosol] + Spermidine [cytosol]
   Genes: Shewanella_baltica_A7_bc53__testmultiplegenomes.RAST.CDS.3605 and Shewanella_baltica_A7_bc53__testmultiplegenomes.RAST.CDS.3603 and Shewanella_baltica_A7_bc53__testmultiplegenomes.RAST.CDS.3604

150. spermidine transport out via proton antiport (SPMDt3)
   H+ [extracellular space] + Spermidine [cytosol] => H+ [cytosol] + Spermidine [extracellular space]